One subsystem of Path2Models BMID000000142124, a genome-scale metabolic model of Chlamydia psittaci CP3: 5 reactions and 3 genes.
The model assigns no subsystems; reactions are grouped by the KEGG pathway of their KEGG reaction, so a group may be only a fragment of its pathway. Arrows are two-way because the pipeline did not curate directions.

reaction | equation | compartment | EC | gene rule | PMID
Hydrogen selenide:NADP+ oxidoreductase | 2 H(+) + 3 H2O + 3 NADP(+) + hydrogen selenide ⇌ 5 H(+) + selenous acid + 3 NADPH | intracellular | 1.8.1.2, 1.8.1.9 | B711_0543 | -
Selenomethionine:tRNAMet ligase (AMP-forming) | diphosphate(3-) + AMP + Sem-tRNA(Met) ⇌ L-selenomethionine + ATP + tRNA(Met) | intracellular | 6.1.1.10 | B711_0753 | -
L-selenocysteine selenide-lyase (L-alanine-forming) | H(+) + L-alanine zwitterion + an oxidized electron acceptor + hydrogen selenide ⇌ AH2 + L-selenocysteine zwitterion | intracellular | 4.4.1.16 | B711_0068 | -
Se-methyl-L-selenocysteine methaneselenol-lyase (deaminating; pyruvate-forming) | H2O + Se-methyl-L-selenocysteine zwitterion ⇌ NH4(+) + pyruvate + methylselenol | intracellular | 4.4.1.16 | B711_0068 | -
methaneselenol:NADP+ oxidoreductase | 2 H2O + 2 NADP(+) + methylselenol ⇌ 2 H(+) + Methylselenic acid + 2 NADPH | intracellular | 1.8.1.9 | B711_0543 | -

Subsystem: Selenocompound metabolism